One subsystem of GCA_900637515.1 (dienerlab/2026_strain_course), a genome-scale metabolic model of an organism or community that the file does not name: 6 reactions and 2 genes.

- Acetyl-CoA + carboxybiotin => Malonyl-CoA + BIOT in the cytosol. Acetyl-CoA carbon-dioxide ligase (EC 2.1.3.15), no gene assigned.
- ATP + BIOT => PPi + Biotinyl-5-AMP in the cytosol. Biotin:CoA ligase (AMP-forming) (EC 6.3.4.15), encoded by LR134375_1_1383.
- Biotinyl-5-AMP + Apo-[carboxylase] => H+ + AMP + Holo-[carboxylase] in the cytosol. Biotinyl-5'-AMP:apo-[carboxylase] ligase (AMP-forming) (EC 6.3.4.15), encoded by LR134375_1_1383.
- ATP + H2CO3 + Holo-[carboxylase] => Phosphate + H+ + ADP + Carboxybiotin-carboxyl-carrier protein in the cytosol. biotin-carboxyl-carrier-protein:carbon-dioxide ligase (ADP-forming) (EC 6.3.4.14), encoded by LR134375_1_1150.
- Acetyl-CoA + Carboxybiotin-carboxyl-carrier protein => Malonyl-CoA + Holo-[carboxylase] in the cytosol. Acetyl-CoA:carbon-dioxide ligase (ADP-forming) (EC 2.1.3.15), no gene assigned.
- ATP + BIOT + Apo-[acetyl-CoA carboxylase] => PPi + H+ + AMP + Holo-[acetyl-CoA carboxylase] in the cytosol. Biotin:apo-[acetyl-CoA:carbondioxide ligase (ADP-forming)] ligase (AMP-forming) (EC 6.3.4.15), encoded by LR134375_1_1383.

Subsystem: biotin-carboxyl carrier protein assembly